AGORA2 Bifidobacterium breve MCC 1094: Glutathione metabolism
Organism: Bifidobacterium breve MCC 1094
4 reactions and 2 genes.

1. Alanyl Aminopeptidase (Cys-Gly), EC 3.4.11.1, 3.4.11.2, 3.4.11.23, 3.4.13.-, 3.4.13.18
   L-cysteinylglycine + H2O → L-cysteine + Glycine  (cytosol)
   Genes: BBM1094_RS09080 or BBM1094_RS07960

2. Gamma-Glutamylcysteine Synthetase, EC 6.3.2.2
   ATP + L-cysteine + L-glutamate → ADP + gamma-L-Glutamyl-L-cysteine + H+ + phosphate  (cytosol)

3. Glutathione Synthetase, EC 6.3.2.3
   ATP + gamma-L-Glutamyl-L-cysteine + Glycine → ADP + Reduced glutathione + H+ + phosphate  (cytosol)

4. Gamma-glutamyltransferase, EC 2.3.2.2
   L-cysteinylglycine + L-glutamate → Reduced glutathione + H2O  (cytosol)

Genes: BBM1094_RS09080, BBM1094_RS07960